Cardiolipin Biosynthesis CL(18:2(9Z,12Z)/22:6(4Z,7Z,10Z,13Z,16Z,19Z)/18:1(9Z)/16:1(9Z)) (PW348498)

Organism: Mus musculus
Category: Metabolic
Propagated by homology from PW257550

Summary:
Cardiolipin (CL) is an important component of the inner mitochondrial membrane where it constitutes about 20% of the total lipid composition. It is essential for the optimal function of numerous enzymes that are involved in mitochondrial energy metabolism (Wikipedia). Cardiolipin biosynthesis occurs mainly in the mitochondria, but there also exists an alternative synthesis route for CDP-diacylglycerol that takes place in the endoplasmic reticulum. This second route may supplement this pathway. All membrane-localized enzymes are coloured dark green in the image. First, dihydroxyacetone phosphate (or glycerone phosphate) from glycolysis is used by the cytosolic enzyme glycerol-3-phosphate dehydrogenase [NAD(+)] to synthesize sn-glycerol 3-phosphate. Second, the mitochondrial outer membrane enzyme glycerol-3-phosphate acyltransferase esterifies an acyl-group to the sn-1 position of sn-glycerol 3-phosphate to form 1-acyl-sn-glycerol 3-phosphate (lysophosphatidic acid or LPA). Third, the enzyme 1-acyl-sn-glycerol-3-phosphate acyltransferase converts LPA into phosphatidic acid (PA or 1,2-diacyl-sn-glycerol 3-phosphate) by esterifying an acyl-group to the sn-2 position of the glycerol backbone. PA is then transferred to the inner mitochondrial membrane to continue cardiolipin synthesis. Fourth, magnesium-dependent phosphatidate cytidylyltransferase catalyzes the conversion of PA into CDP-diacylglycerol. Fifth, CDP-diacylglycerol--glycerol-3-phosphate 3-phosphatidyltransferase synthesizes phosphatidylglycerophosphate (PGP). Sixth, phosphatidylglycerophosphatase and protein-tyrosine phosphatase dephosphorylates PGP to form phosphatidylglycerol (PG). Last, cardiolipin synthase catalyzes the synthesis of cardiolipin by transferring a phosphatidyl group from a second CDP-diacylglycerol to PG. It requires a divalent metal cation cofactor.

Reactions among these elements:
1. Dihydroxyacetone phosphate + NADH => Glycerol 3-phosphate + NAD; catalysed by Glycerol-3-phosphate dehydrogenase [NAD(+)], cytoplasmic (Gpd1)
2. Linoleoyl-CoA + Glycerol 3-phosphate => Coenzyme A + LysoPA(18:2(9Z,12Z)/0:0); catalysed by Glycerol-3-phosphate acyltransferase (Gpam), glycerol-3-phosphate acyltransferase
3. LysoPA(18:2(9Z,12Z)/0:0) + Docosahexaenoyl-CoA => PA(18:2(9Z,12Z)/22:6(4Z,7Z,10Z,13Z,16Z,19Z)) + Coenzyme A; catalysed by 1-Acyl-sn-glycerol-3-phosphate acyltransferase epsilon (Agpat5)
4. Cytidine triphosphate + PA(18:2(9Z,12Z)/22:6(4Z,7Z,10Z,13Z,16Z,19Z)) => Pyrophosphate + CDP-DG(18:2(9Z,12Z)/22:6(4Z,7Z,10Z,13Z,16Z,19Z)); catalysed by Phosphatidate cytidylyltransferase 2 (Cds2)
5. CDP-DG(18:2(9Z,12Z)/22:6(4Z,7Z,10Z,13Z,16Z,19Z)) + Glycerol 3-phosphate => PGP(18:2(9Z,12Z)/22:6(4Z,7Z,10Z,13Z,16Z,19Z)) + Cytidine monophosphate; catalysed by CDP-diacylglycerol--glycerol-3-phosphate 3-phosphatidyltransferase, mitochondrial (Pgs1)

Proteins:
Glycerol-3-phosphate dehydrogenase [NAD(+)], cytoplasmic (Gpd1, P13707); Glycerol-3-phosphate dehydrogenase [NAD(+)], cytoplasmic (Gpd1, Q5DTS5); 1-Acyl-sn-glycerol-3-phosphate acyltransferase epsilon (Agpat5, Q9D1E8); 1-acyl-sn-glycerol-3-phosphate acyltransferase epsilon (Agpat5, Q8CGN6); Phosphatidate cytidylyltransferase 2 (Cds2, Q99L43); Phosphatidate cytidylyltransferase 2 (Cds2, Q6NSU1); CDP-diacylglycerol--glycerol-3-phosphate 3-phosphatidyltransferase, mitochondrial (Pgs1, Q8BHF7); CDP-diacylglycerol--glycerol-3-phosphate 3-phosphatidyltransferase, mitochondrial (Pgs1, Q8R4R7); Phosphatidylglycerophosphatase and protein-tyrosine phosphatase 1 (Ptpmt1, Q66GT5); Phosphatidylglycerophosphatase and protein-tyrosine phosphatase 1 (Ptpmt1, Q9D622); Glycerol-3-phosphate acyltransferase; Cardiolipin synthase

Genes in the diagram:
Gpam, Crls1

Metabolites:
CDP-DG(18:1(9Z)/16:1(9Z)); CDP-DG(18:2(9Z,12Z)/22:6(4Z,7Z,10Z,13Z,16Z,19Z)); Coenzyme A; Cytidine monophosphate; Cytidine triphosphate; Dihydroxyacetone phosphate; Docosahexaenoyl-CoA; Glycerol 3-phosphate; Hydrogen Ion; Linoleoyl-CoA; LysoPA(18:2(9Z,12Z)/0:0); NAD; NADH; PA(18:2(9Z,12Z)/22:6(4Z,7Z,10Z,13Z,16Z,19Z)); PG(16:0/16:0); PGP(18:2(9Z,12Z)/22:6(4Z,7Z,10Z,13Z,16Z,19Z)); Phosphate; Pyrophosphate; Water